One subsystem of blankName (QuantitativeBiology/ai-hackathon-humangem), a genome-scale metabolic model of Homo sapiens: 44 reactions and 17 genes.

1. MAR07501
   chondroitin sulfate A (GalNAc4S-GlcA) proteoglycan + H2O => [protein]-L-serine + chondroitin sulfate A (GalNAc4S-GlcA), free chain  (lysosome)

2. MAR07502, EC 3.1.6.12
   chondroitin sulfate A (GalNAc4S-GlcA), free chain + H2O => chondroitin sulfate A (GalNAc4S-GlcA), degradation product 1 + H+ + sulfate  (lysosome)
   Genes: ARSB

3. MAR07504, EC 3.2.1.52
   chondroitin sulfate A (GalNAc4S-GlcA), degradation product 1 + H2O => chondroitin sulfate A (GalNAc4S-GlcA), degradation product 2 + N-acetylgalactosamine  (lysosome)
   Genes: HEXB or HEXD or HEXA

4. MAR07505, EC 3.2.1.31
   chondroitin sulfate A (GalNAc4S-GlcA), degradation product 2 + H2O => chondroitin sulfate A (GalNAc4S-GlcA), degradation product 3 + glucuronate  (lysosome)
   Genes: KL or GUSB

5. MAR07506, EC 3.1.6.12
   chondroitin sulfate A (GalNAc4S-GlcA), degradation product 3 + H2O => chondroitin sulfate A (GalNAc4S-GlcA), degradation product 4 + H+ + sulfate  (lysosome)
   Genes: ARSB

6. MAR07507, EC 3.2.1.35, 3.2.1.52
   chondroitin sulfate A (GalNAc4S-GlcA), degradation product 4 + H2O => chondroitin sulfate A (GalNAc4S-GlcA), degradation product 5 + N-acetylgalactosamine  (lysosome)
   Genes: HEXB or HYAL2 or HYAL4 or SPAM1 or HYAL1 or HEXD or HYAL3 or HEXA

7. MAR07508
   chondroitin sulfate A (GalNAc4S-GlcA), degradation product 5 + 4 H2O => D-xylose + 2 galactose + glucuronate + H+ + sulfate  (lysosome)

8. MAR07503, EC 3.2.1.35, 3.2.1.52
   chondroitin sulfate A (GalNAc4S-GlcA), free chain + 2 H2O => chondroitin sulfate A (GalNAc4S-GlcA), degradation product 2 + H+ + N-acetylgalactosamine + sulfate  (lysosome)
   Genes: HEXB or HYAL2 or HYAL4 or SPAM1 or HYAL1 or HEXD or HYAL3 or HEXA

9. MAR07513
   chondroitin sulfate B - dermatan sulfate (IdoA2S-GalNAc4S) proteoglycan + H2O => [protein]-L-serine + chondroitin sulfate B - dermatan sulfate (IdoA2S-GalNAc4S), free chain  (lysosome)

10. MAR07514, EC 3.1.6.12
   chondroitin sulfate B - dermatan sulfate (IdoA2S-GalNAc4S), free chain + H2O => chondroitin sulfate B - dermatan sulfate (IdoA2S-GalNAc4S), degradation product 1 + H+ + sulfate  (lysosome)
   Genes: ARSB

11. MAR07516, EC 3.2.1.52
   chondroitin sulfate B - dermatan sulfate (IdoA2S-GalNAc4S), degradation product 1 + H2O => chondroitin sulfate B - dermatan sulfate (IdoA2S-GalNAc4S), degradation product 2 + N-acetylgalactosamine  (lysosome)
   Genes: HEXB or HEXD or HEXA

12. MAR07517, EC 3.1.6.13
   chondroitin sulfate B - dermatan sulfate (IdoA2S-GalNAc4S), degradation product 2 + H2O => chondroitin sulfate B - dermatan sulfate (IdoA2S-GalNAc4S), degradation product 3 + H+ + sulfate  (lysosome)
   Genes: IDS

13. MAR07518, EC 3.2.1.76
   chondroitin sulfate B - dermatan sulfate (IdoA2S-GalNAc4S), degradation product 3 + H2O => chondroitin sulfate A (GalNAc4S-GlcA), degradation product 3 + L-iduronic acid  (lysosome)
   Genes: IDUA

14. MAR07515, EC 3.2.1.35, 3.2.1.52
   chondroitin sulfate B - dermatan sulfate (IdoA2S-GalNAc4S), free chain + 2 H2O => chondroitin sulfate B - dermatan sulfate (IdoA2S-GalNAc4S), degradation product 2 + H+ + N-acetylgalactosamine + sulfate  (lysosome)
   Genes: HEXB or HYAL2 or HYAL4 or SPAM1 or HYAL1 or HEXD or HYAL3 or HEXA

15. MAR07525
   chondroitin sulfate C (GalNAc6S-GlcA) proteoglycan + H2O => [protein]-L-serine + chondroitin sulfate C (GalNAc6S-GlcA), free chain  (lysosome)

16. MAR07526, EC 3.1.6.4, 3.2.1.18, 3.2.1.23, 3.4.16.5
   chondroitin sulfate C (GalNAc6S-GlcA), free chain + H2O => chondroitin sulfate C (GalNAc6S-GlcA), degradation product 1 + H+ + sulfate  (lysosome)
   Genes: CTSA and GALNS and GLB1 and NEU1

17. MAR07528, EC 3.2.1.52
   chondroitin sulfate C (GalNAc6S-GlcA), degradation product 1 + H2O => chondroitin sulfate C (GalNAc6S-GlcA), degradation product 2 + N-acetylgalactosamine  (lysosome)
   Genes: HEXB or HEXD or HEXA

18. MAR07529, EC 3.2.1.31
   chondroitin sulfate C (GalNAc6S-GlcA), degradation product 2 + H2O => chondroitin sulfate C (GalNAc6S-GlcA), degradation product 3 + glucuronate  (lysosome)
   Genes: KL or GUSB

19. MAR07530, EC 3.1.6.4, 3.2.1.18, 3.2.1.23, 3.4.16.5
   chondroitin sulfate C (GalNAc6S-GlcA), degradation product 3 + H2O => chondroitin sulfate C (GalNAc6S-GlcA), degradation product 4 + H+ + sulfate  (lysosome)
   Genes: CTSA and GALNS and GLB1 and NEU1

20. MAR07532, EC 3.2.1.52
   chondroitin sulfate C (GalNAc6S-GlcA), degradation product 4 + H2O => chondroitin sulfate C (GalNAc6S-GlcA), degradation product 5 + N-acetylgalactosamine  (lysosome)
   Genes: HEXB or HEXD or HEXA

21. MAR07533
   chondroitin sulfate C (GalNAc6S-GlcA), degradation product 5 + 4 H2O => D-xylose + 2 galactose + glucuronate + H+ + sulfate  (lysosome)

22. MAR07531, EC 3.2.1.52
   chondroitin sulfate C (GalNAc6S-GlcA), degradation product 3 + 2 H2O => chondroitin sulfate C (GalNAc6S-GlcA), degradation product 5 + H+ + N-acetylgalactosamine + sulfate  (lysosome)
   Genes: HEXB or HEXD or HEXA

23. MAR07527, EC 3.2.1.52
   chondroitin sulfate C (GalNAc6S-GlcA), free chain + 2 H2O => chondroitin sulfate C (GalNAc6S-GlcA), degradation product 2 + H+ + N-acetylgalactosamine + sulfate  (lysosome)
   Genes: HEXB or HEXD or HEXA

24. MAR07541
   chondroitin sulfate D (GlcNAc6S-GlcA2S) proteoglycan + H2O => [protein]-L-serine + chondroitin sulfate D (GlcNAc6S-GlcA2S), free chain  (lysosome)

25. MAR07542, EC 3.1.6.4, 3.2.1.18, 3.2.1.23, 3.4.16.5
   chondroitin sulfate D (GlcNAc6S-GlcA2S), free chain + H2O => chondroitin sulfate D (GlcNAc6S-GlcA2S), degradation product 1 + H+ + sulfate  (lysosome)
   Genes: CTSA and GALNS and GLB1 and NEU1

26. MAR07544, EC 3.2.1.52
   chondroitin sulfate D (GlcNAc6S-GlcA2S), degradation product 1 + H2O => chondroitin sulfate D (GlcNAc6S-GlcA2S), degradation product 2 + N-acetylgalactosamine  (lysosome)
   Genes: HEXB or HEXD or HEXA

27. MAR07545
   chondroitin sulfate D (GlcNAc6S-GlcA2S), degradation product 2 + H2O => chondroitin sulfate D (GlcNAc6S-GlcA2S), degradation product 3 + H+ + sulfate  (lysosome)

28. MAR07546, EC 3.2.1.31
   chondroitin sulfate D (GlcNAc6S-GlcA2S), degradation product 3 + H2O => chondroitin sulfate D (GlcNAc6S-GlcA2S), degradation product 4 + glucuronate  (lysosome)
   Genes: KL or GUSB

29. MAR07547, EC 3.1.6.4, 3.2.1.18, 3.2.1.23, 3.4.16.5
   chondroitin sulfate D (GlcNAc6S-GlcA2S), degradation product 4 + H2O => chondroitin sulfate D (GlcNAc6S-GlcA2S), degradation product 5 + H+ + sulfate  (lysosome)
   Genes: CTSA and GALNS and GLB1 and NEU1

30. MAR07549, EC 3.2.1.52
   chondroitin sulfate D (GlcNAc6S-GlcA2S), degradation product 5 + H2O => chondroitin sulfate D (GlcNAc6S-GlcA2S), degradation product 6 + N-acetylgalactosamine  (lysosome)
   Genes: HEXB or HEXD or HEXA

31. MAR07550
   chondroitin sulfate D (GlcNAc6S-GlcA2S), degradation product 6 + H2O => chondroitin sulfate C (GalNAc6S-GlcA), degradation product 5 + H+ + sulfate  (lysosome)

32. MAR07548, EC 3.2.1.52
   chondroitin sulfate D (GlcNAc6S-GlcA2S), degradation product 4 + 2 H2O => chondroitin sulfate D (GlcNAc6S-GlcA2S), degradation product 6 + H+ + N-acetylgalactosamine + sulfate  (lysosome)
   Genes: HEXB or HEXD or HEXA

33. MAR07543, EC 3.2.1.52
   chondroitin sulfate D (GlcNAc6S-GlcA2S), free chain + 2 H2O => chondroitin sulfate D (GlcNAc6S-GlcA2S), degradation product 2 + H+ + N-acetylgalactosamine + sulfate  (lysosome)
   Genes: HEXB or HEXD or HEXA

34. MAR07557
   chondroitin sulfate E (GalNAc4,6diS-GlcA) proteoglycan + H2O => [protein]-L-serine + chondroitin sulfate E (GalNAc4,6diS-GlcA), free chain  (lysosome)

35. MAR07558, EC 3.1.6.12
   chondroitin sulfate E (GalNAc4,6diS-GlcA), free chain + H2O => chondroitin sulfate E (GalNAc4,6diS-GlcA), degradation product 1 + H+ + sulfate  (lysosome)
   Genes: ARSB

36. MAR07560, EC 3.1.6.4, 3.2.1.18, 3.2.1.23, 3.4.16.5
   chondroitin sulfate E (GalNAc4,6diS-GlcA), degradation product 1 + H2O => chondroitin sulfate E (GalNAc4,6diS-GlcA), degradation product 2 + H+ + sulfate  (lysosome)
   Genes: CTSA and GALNS and GLB1 and NEU1

37. MAR07561, EC 3.2.1.52
   chondroitin sulfate E (GalNAc4,6diS-GlcA), degradation product 2 + H2O => chondroitin sulfate E (GalNAc4,6diS-GlcA), degradation product 3 + N-acetylgalactosamine  (lysosome)
   Genes: HEXB or HEXD or HEXA

38. MAR07562, EC 3.2.1.31
   chondroitin sulfate E (GalNAc4,6diS-GlcA), degradation product 3 + H2O => chondroitin sulfate E (GalNAc4,6diS-GlcA), degradation product 4 + glucuronate  (lysosome)
   Genes: KL or GUSB

39. MAR07563, EC 3.2.1.52
   chondroitin sulfate E (GalNAc4,6diS-GlcA), degradation product 4 + 3 H2O => chondroitin sulfate E (GalNAc4,6diS-GlcA), degradation product 7 + 2 H+ + N-acetylgalactosamine + 2 sulfate  (lysosome)
   Genes: HEXB or HEXD or HEXA

40. MAR07567
   chondroitin sulfate E (GalNAc4,6diS-GlcA), degradation product 7 + 5 H2O => D-xylose + 2 galactose + glucuronate + 2 H+ + 2 sulfate  (lysosome)

41. MAR07564, EC 3.1.6.12
   chondroitin sulfate E (GalNAc4,6diS-GlcA), degradation product 4 + H2O => chondroitin sulfate E (GalNAc4,6diS-GlcA), degradation product 5 + H+ + sulfate  (lysosome)
   Genes: ARSB

42. MAR07565, EC 3.4.16.5, 3.2.1.35, 3.1.6.4, 3.2.1.23
   chondroitin sulfate E (GalNAc4,6diS-GlcA), degradation product 5 + H2O => chondroitin sulfate E (GalNAc4,6diS-GlcA), degradation product 6 + H+ + sulfate  (lysosome)
   Genes: CTSA or HYAL2 or HYAL4 or SPAM1 or HYAL1 or GALNS or GLB1 or HYAL3

43. MAR07566, EC 3.2.1.52
   chondroitin sulfate E (GalNAc4,6diS-GlcA), degradation product 6 + H2O => chondroitin sulfate E (GalNAc4,6diS-GlcA), degradation product 7 + N-acetylgalactosamine  (lysosome)
   Genes: HEXB or HEXD or HEXA

44. MAR07559, EC 3.2.1.35, 3.2.1.52
   chondroitin sulfate E (GalNAc4,6diS-GlcA), free chain + 3 H2O => chondroitin sulfate E (GalNAc4,6diS-GlcA), degradation product 3 + 2 H+ + N-acetylgalactosamine + 2 sulfate  (lysosome)
   Genes: HEXB or HYAL2 or HYAL4 or SPAM1 or HYAL1 or HEXD or HYAL3 or HEXA

Genes: ARSB, HEXB, HYAL2, HYAL4, SPAM1, HYAL1, HEXD, HYAL3, HEXA, KL, GUSB, IDS, IDUA, CTSA, GALNS, GLB1, NEU1

Subsystem: Chondroitin sulfate degradation